One subsystem of 459472.19 (emmamglass/ProbioticsAndWomensHealth), a genome-scale metabolic model of Planococcus glaciei: 4 reactions and 7 genes.
The model file names no subsystems; reactions are grouped by the subsystem or pathway that their identifiers have in BiGG, VMH, KEGG or MetaCyc, so a group may be only a fragment of its pathway.
Identifiers like pana:BBH88_00215 are KEGG genes, often of other species, which seem to stand in for this genome's matching genes.

1. ALAR, EC 5.1.1.1
   L-Alanine ⇌ D-Alanine  (cytosol)
   Genes: pana:BBH88_00215 or rrs:RoseRS_2559

2. D-Alanine Aminotransferase, EC 2.6.1.21
   D-Alanine + 2-Oxoglutarate ⇌ D-Glutamate + Pyruvate  (cytosol)
   Genes: prt:AUC31_03770

3. D-Alanine:poly(ribitol phosphate) ligase (AMP-forming), EC 6.1.1.13
   (Ribitol phosphate)n + ATP + D-Alanine ⇌ O-D-Alanyl-poly(ribitol phosphate) + PPi + AMP + H+  (cytosol)
   Genes: pgq:FK545_10525 or pgq:FK545_10535

4. ALAALAr, EC 6.3.2.4
   ATP + 2 D-Alanine → ADP + Phosphate + H+ + Ala-Ala  (cytosol)
   Genes: pgq:FK545_10190 or nkr:NKOR_07615

Genes: prt:AUC31_03770, pgq:FK545_10525, pgq:FK545_10535, pana:BBH88_00215, rrs:RoseRS_2559, pgq:FK545_10190, nkr:NKOR_07615

Subsystem: D-Alanine metabolism